A KEGG organism pathway
Organism: Jiella pelagia (Prokaryotes > Bacteria > Alphaproteobacteria > Jiella)
Genes are placed on KEGG's reference pathway by orthology. The organism may not use every step.
Only part of this genome's gene assignments is listed here.

Reaction sequence 1:
1. UMP <=> UDP. ATP + UMP <=> ADP + UDP (R00158, EC 2.7.4.22). Catalysed by uridylate kinase: pyrH (OH818_17220).
2. UDP <=> UTP. ATP + UDP <=> ADP + UTP (R00156, EC 2.7.4.6). Catalysed by nucleoside-diphosphate kinase: ndk (OH818_03940).
3. UTP => CTP. ATP + UTP + Ammonia <=> ADP + Orthophosphate + CTP (R00571, EC 6.3.4.2). Catalysed by CTP synthase: OH818_08305. Alternatively: ATP + UTP + L-Glutamine + H2O <=> ADP + Orthophosphate + CTP + L-Glutamate (R00573, EC 6.3.4.2). Catalysed by CTP synthase: OH818_08305.
4. CTP <=> CDP. ATP + CDP <=> ADP + CTP (R00570, EC 2.7.4.6). Catalysed by nucleoside-diphosphate kinase: ndk.

Reaction sequence 2:
1. Pantothenate => D-4'-Phosphopantothenate. ATP + Pantothenate <=> ADP + D-4'-Phosphopantothenate (R03018, EC 2.7.1.33). Catalysed by type I pantothenate kinase: coaA (OH818_11000).
2. D-4'-Phosphopantothenate => (R)-4'-Phosphopantothenoyl-L-cysteine. CTP + D-4'-Phosphopantothenate + L-Cysteine <=> CMP + Diphosphate + (R)-4'-Phosphopantothenoyl-L-cysteine (R04231, EC 6.3.2.5). Catalysed by phosphopantothenoylcysteine decarboxylase / phosphopantothenate---cysteine ligase: coaBC (OH818_16225).
3. (R)-4'-Phosphopantothenoyl-L-cysteine => Pantetheine 4'-phosphate. (R)-4'-Phosphopantothenoyl-L-cysteine <=> Pantetheine 4'-phosphate + CO2 (R03269, EC 4.1.1.36). Catalysed by phosphopantothenoylcysteine decarboxylase / phosphopantothenate---cysteine ligase: coaBC.
4. Pantetheine 4'-phosphate => Dephospho-CoA. ATP + Pantetheine 4'-phosphate <=> Diphosphate + Dephospho-CoA (R03035, EC 2.7.7.3). Catalysed by pantetheine-phosphate adenylyltransferase: coaD (OH818_26880).
5. Dephospho-CoA => CoA. ATP + Dephospho-CoA <=> ADP + CoA (R00130, EC 2.7.1.24). Catalysed by dephospho-CoA kinase: coaE (OH818_11480).

Reaction sequence 3:
1. Tetrahydrofolate => 5,10-Methylenetetrahydrofolate. 5,10-Methylenetetrahydrofolate + Glycine + H2O <=> Tetrahydrofolate + L-Serine (R00945, EC 2.1.2.1). Catalysed by glycine hydroxymethyltransferase: OH818_05270.
2. 5,10-Methylenetetrahydrofolate <=> 5,10-Methenyltetrahydrofolate. 5,10-Methylenetetrahydrofolate + NADP+ <=> 5,10-Methenyltetrahydrofolate + NADPH (R01220, EC 1.5.1.5). Catalysed by methylenetetrahydrofolate dehydrogenase (NADP+) / methenyltetrahydrofolate cyclohydrolase: folD (OH818_09355).
3. 5,10-Methenyltetrahydrofolate <=> 10-Formyltetrahydrofolate. 5,10-Methenyltetrahydrofolate + H2O <=> 10-Formyltetrahydrofolate + H+ (R01655, EC 3.5.4.9). Catalysed by methylenetetrahydrofolate dehydrogenase (NADP+) / methenyltetrahydrofolate cyclohydrolase: folD.
4. 10-Formyltetrahydrofolate => Tetrahydrofolate. Tetrahydrofolate + Formate + ATP <=> ADP + Orthophosphate + 10-Formyltetrahydrofolate (R00943, EC 6.3.4.3). Catalysed by formate--tetrahydrofolate ligase: OH818_05620.

Reaction sequence 4:
1. Octanoyl-[acp] => [Lipoyl-carrier protein E2]-N6-octanoyl-L-lysine. Octanoyl-[acp] + Lipoyl-carrier protein E2 <=> [Lipoyl-carrier protein E2]-N6-octanoyl-L-lysine + Acyl-carrier protein (R12427, EC 2.3.1.181). Catalysed by lipoyl(octanoyl) transferase: lipB (OH818_27170).
2. [Lipoyl-carrier protein E2]-N6-octanoyl-L-lysine => Enzyme N6-(dihydrolipoyl)lysine. [Lipoyl-carrier protein E2]-N6-octanoyl-L-lysine + [Fe-S] cluster scaffold protein carrying a [4Fe-4S]2+ cluster + 2 S-Adenosyl-L-methionine + 2 Reduced [2Fe-2S] ferredoxin + 8 H+ <=> Enzyme N6-(dihydrolipoyl)lysine + [Fe-S] cluster scaffold protein + 2 Hydrogen sulfide + 4 Fe2+ + 2 L-Methionine + 2 5'-Deoxyadenosine + 2 Oxidized [2Fe-2S] ferredoxin (R12423, EC 2.8.1.8). Catalysed by lipoyl synthase: lipA (OH818_25890).
3. From the substrate of step 1: Octanoyl-[acp] => [Glycine cleavage system H]-N6-octanoyl-L-lysine. Octanoyl-[acp] + Glycine cleavage system H <=> [Glycine cleavage system H]-N6-octanoyl-L-lysine + Acyl-carrier protein (R12428, EC 2.3.1.181). Catalysed by lipoyl(octanoyl) transferase: lipB.
4. [Glycine cleavage system H]-N6-octanoyl-L-lysine => Dihydrolipoylprotein. [Glycine cleavage system H]-N6-octanoyl-L-lysine + [Fe-S] cluster scaffold protein carrying a [4Fe-4S]2+ cluster + 2 S-Adenosyl-L-methionine + 2 Reduced [2Fe-2S] ferredoxin + 8 H+ <=> Dihydrolipoylprotein + [Fe-S] cluster scaffold protein + 2 Hydrogen sulfide + 4 Fe2+ + 2 L-Methionine + 2 5'-Deoxyadenosine + 2 Oxidized [2Fe-2S] ferredoxin (R12424, EC 2.8.1.8). Catalysed by lipoyl synthase: lipA.

Reaction sequence 5 (genes listed for only part of it):
1. L-Glutamate => L-Glutamyl-tRNA(Glu). tRNA(Glu) + L-Glutamate + ATP <=> L-Glutamyl-tRNA(Glu) + Diphosphate + AMP (R05578, EC 6.1.1.17). Catalysed by glutamyl-tRNA synthetase: gltX (OH818_08360).
2. L-Glutamyl-tRNA(Glu) => (S)-4-Amino-5-oxopentanoate. Reaction R04109.
3. (S)-4-Amino-5-oxopentanoate => 5-Aminolevulinate. 5-Aminolevulinate <=> (S)-4-Amino-5-oxopentanoate (R02272, EC 5.4.3.8). Catalysed by glutamate-1-semialdehyde 2,1-aminomutase: OH818_19255.
4. 5-Aminolevulinate => Porphobilinogen. 2 5-Aminolevulinate <=> Porphobilinogen + 2 H2O (R00036, EC 4.2.1.24). Catalysed by porphobilinogen synthase: hemB (OH818_12400).
5. Porphobilinogen => Hydroxymethylbilane. 4 Porphobilinogen + H2O <=> Hydroxymethylbilane + 4 Ammonia (R00084, EC 2.5.1.61). Catalysed by hydroxymethylbilane synthase: hemC (OH818_23320).
6. Hydroxymethylbilane => Uroporphyrinogen III. Reaction R03165.
7. Uroporphyrinogen III => Coproporphyrinogen III. Uroporphyrinogen III <=> Coproporphyrinogen III + 4 CO2 (R03197, EC 4.1.1.37). Catalysed by uroporphyrinogen decarboxylase: hemE (OH818_11500).
8. Coproporphyrinogen III => Protoporphyrinogen IX. Coproporphyrinogen III + Oxygen <=> Protoporphyrinogen IX + 2 CO2 + 2 H2O (R03220, EC 1.3.3.3). Catalysed by coproporphyrinogen III oxidase: hemF (OH818_21305). Alternatively: Coproporphyrinogen III + 2 S-Adenosyl-L-methionine <=> Protoporphyrinogen IX + 2 CO2 + 2 L-Methionine + 2 5'-Deoxyadenosine (R06895, EC 1.3.98.3). Catalysed by oxygen-independent coproporphyrinogen III oxidase: hemN (OH818_16460).
9. Protoporphyrinogen IX => Protoporphyrin. Protoporphyrinogen IX + 3 Acceptor <=> Protoporphyrin + 3 Reduced acceptor (R12605, EC 1.3.99.-). Catalysed by protoporphyrinogen IX oxidase: hemJ (OH818_11505).
10. Protoporphyrin => Heme. Protoporphyrin + Fe2+ <=> Heme + 2 H+ (R00310, EC 4.98.1.1). Catalysed by protoporphyrin/coproporphyrin ferrochelatase: hemH (OH818_05680).

Reaction sequence 6 (genes listed for only part of it):
1. Cob(II)yrinate a,c diamide => Adenosyl cobyrinate a,c diamide. 2 ATP + 2 Cob(II)yrinate a,c diamide + [Reduced NADPH---hemoprotein reductase] <=> 2 Triphosphate + 2 Adenosyl cobyrinate a,c diamide + [Oxidized NADPH---hemoprotein reductase] (R12184, EC 2.5.1.17). Catalysed by cob(I)alamin adenosyltransferase: cobO (OH818_10435).
2. Adenosyl cobyrinate a,c diamide => Adenosyl cobyrinate hexaamide. Adenosyl cobyrinate a,c diamide + 4 L-Glutamine + 4 ATP + 4 H2O <=> Adenosyl cobyrinate hexaamide + 4 L-Glutamate + 4 Orthophosphate + 4 ADP (R05225, EC 6.3.5.10). Catalysed by adenosylcobyric acid synthase: OH818_08165.
3. Adenosyl cobyrinate hexaamide => Adenosyl cobinamide. ATP + Adenosyl cobyrinate hexaamide + (R)-1-Aminopropan-2-ol <=> ADP + Orthophosphate + Adenosyl cobinamide (R07302, EC 6.3.1.10). Catalysed by cobalamin biosynthesis protein CobC: cobD (OH818_18225); adenosylcobinamide-phosphate synthase: cbiB (OH818_18230).
4. Adenosyl cobinamide => Adenosyl cobinamide phosphate. Adenosyl cobinamide + ATP <=> Adenosyl cobinamide phosphate + ADP (R05221, EC 2.7.1.156). Catalysed by adenosylcobinamide kinase / adenosylcobinamide-phosphate guanylyltransferase: cobU (OH818_10455). Alternatively: Adenosyl cobinamide + GTP <=> Adenosyl cobinamide phosphate + GDP (R06558, EC 2.7.1.156). Catalysed by adenosylcobinamide kinase / adenosylcobinamide-phosphate guanylyltransferase: cobU.
- Alternative to steps 3-4: Adenosyl cobyrinate hexaamide => Adenosyl cobinamide phosphate. Adenosyl cobyrinate hexaamide + D-1-Aminopropan-2-ol O-phosphate + ATP <=> Adenosyl cobinamide phosphate + ADP + Orthophosphate (R06529, EC 6.3.1.10). Catalysed by cobalamin biosynthesis protein CobC: cobD; adenosylcobinamide-phosphate synthase: cbiB.
5. Adenosyl cobinamide phosphate => Adenosine-GDP-cobinamide. Adenosyl cobinamide phosphate + GTP <=> Adenosine-GDP-cobinamide + Diphosphate (R05222, EC 2.7.7.62). Catalysed by adenosylcobinamide kinase / adenosylcobinamide-phosphate guanylyltransferase: cobU.
6. New starting compound: Dimethylbenzimidazole => N1-(5-Phospho-alpha-D-ribosyl)-5,6-dimethylbenzimidazole. Nicotinate D-ribonucleotide + Dimethylbenzimidazole <=> Nicotinate + N1-(5-Phospho-alpha-D-ribosyl)-5,6-dimethylbenzimidazole + H+ (R04148, EC 2.4.2.21). Catalysed by nicotinate-nucleotide--dimethylbenzimidazole phosphoribosyltransferase: cobT (OH818_18260).
7. N1-(5-Phospho-alpha-D-ribosyl)-5,6-dimethylbenzimidazole => alpha-Ribazole. Reaction R04594.
8. Adenosine-GDP-cobinamide + alpha-Ribazole => Cobamide coenzyme. Cobamide coenzyme + GMP <=> Adenosine-GDP-cobinamide + alpha-Ribazole (R05223, EC 2.7.8.26). Catalysed by adenosylcobinamide-GDP ribazoletransferase: cobS (OH818_18255).

Reaction sequence 7 (genes listed for only part of it):
1. Malonyl-[acyl-carrier protein] => Malonyl-[acp] methyl ester. Reaction R09543.
2. Malonyl-[acp] methyl ester => 3-Ketoglutaryl-[acp] methyl ester. Malonyl-[acp] methyl ester + Malonyl-[acyl-carrier protein] <=> 3-Ketoglutaryl-[acp] methyl ester + CO2 + Acyl-carrier protein (R10115, EC 2.3.1.41). Catalysed by 3-oxoacyl-[acyl-carrier-protein] synthase I: fabB (OH818_20940).
3. 3-Ketoglutaryl-[acp] methyl ester => 3-Hydroxyglutaryl-[acp] methyl ester. 3-Ketoglutaryl-[acp] methyl ester + NADPH + H+ <=> 3-Hydroxyglutaryl-[acp] methyl ester + NADP+ (R10116, EC 1.1.1.100). Catalysed by 3-oxoacyl-[acyl-carrier protein] reductase: OH818_13780, OH818_13785, OH818_14600, fabG (OH818_19570), OH818_23960.
4. 3-Hydroxyglutaryl-[acp] methyl ester => Enoylglutaryl-[acp] methyl ester. 3-Hydroxyglutaryl-[acp] methyl ester <=> Enoylglutaryl-[acp] methyl ester + H2O (R10117, EC 4.2.1.59). Catalysed by 3-hydroxyacyl-[acyl-carrier-protein] dehydratase: fabZ (OH818_17255).
5. Enoylglutaryl-[acp] methyl ester => Glutaryl-[acp] methyl ester. Enoylglutaryl-[acp] methyl ester + NADPH + H+ <=> Glutaryl-[acp] methyl ester + NADP+ (R10118, EC 1.3.1.10). Catalysed by enoyl-[acyl-carrier protein] reductase I: fabI (OH818_20935).
6. Glutaryl-[acp] methyl ester => 3-Ketopimeloyl-[acp] methyl ester. Glutaryl-[acp] methyl ester + Malonyl-[acyl-carrier protein] <=> 3-Ketopimeloyl-[acp] methyl ester + CO2 + Acyl-carrier protein (R10119, EC 2.3.1.41). Catalysed by 3-oxoacyl-[acyl-carrier-protein] synthase I: fabB.
7. 3-Ketopimeloyl-[acp] methyl ester => 3-Hydroxypimeloyl-[acp] methyl ester. 3-Ketopimeloyl-[acp] methyl ester + NADPH + H+ <=> 3-Hydroxypimeloyl-[acp] methyl ester + NADP+ (R10120, EC 1.1.1.100). Catalysed by 3-oxoacyl-[acyl-carrier protein] reductase: OH818_13780, OH818_13785, OH818_14600, fabG, OH818_23960.
8. 3-Hydroxypimeloyl-[acp] methyl ester => Enoylpimeloyl-[acp] methyl ester. 3-Hydroxypimeloyl-[acp] methyl ester <=> Enoylpimeloyl-[acp] methyl ester + H2O (R10121, EC 4.2.1.59). Catalysed by 3-hydroxyacyl-[acyl-carrier-protein] dehydratase: fabZ.
9. Enoylpimeloyl-[acp] methyl ester => Pimeloyl-[acyl-carrier protein] methyl ester. Enoylpimeloyl-[acp] methyl ester + NADPH + H+ <=> Pimeloyl-[acyl-carrier protein] methyl ester + NADP+ (R10122, EC 1.3.1.10). Catalysed by enoyl-[acyl-carrier protein] reductase I: fabI.
10. Pimeloyl-[acyl-carrier protein] methyl ester => Pimeloyl-[acyl-carrier protein]. Reaction R09725.

Reaction sequence 8 (genes listed for only part of it):
1. L-Aspartate => Iminoaspartate. Reaction R00481 or R07410 or R07407.
2. Iminoaspartate => Quinolinate. Reaction R04292.
3. Quinolinate => Nicotinate D-ribonucleotide. Nicotinate D-ribonucleotide + Diphosphate + CO2 <=> Quinolinate + 5-Phospho-alpha-D-ribose 1-diphosphate (R03348, EC 2.4.2.19). Catalysed by nicotinate-nucleotide pyrophosphorylase (carboxylating): nadC (OH818_22950).
4. Nicotinate D-ribonucleotide => Deamino-NAD+. ATP + Nicotinate D-ribonucleotide <=> Diphosphate + Deamino-NAD+ (R03005, EC 2.7.7.18). Catalysed by nicotinate-nucleotide adenylyltransferase: OH818_21120.
5. Deamino-NAD+ => NAD+. ATP + Deamino-NAD+ + Ammonia <=> AMP + Diphosphate + NAD+ (R00189, EC 6.3.1.5). Catalysed by NAD+ synthase: OH818_07790. Alternatively: ATP + Deamino-NAD+ + L-Glutamine + H2O <=> AMP + Diphosphate + NAD+ + L-Glutamate (R00257, EC 6.3.5.1). Catalysed by NAD+ synthase (glutamine-hydrolysing): OH818_26515.

Reaction sequence 9 (genes listed for only part of it):
1. L-Valine <=> 3-Methyl-2-oxobutanoic acid. L-Valine + 2-Oxoglutarate <=> 3-Methyl-2-oxobutanoic acid + L-Glutamate (R01214, EC 2.6.1.42). Catalysed by branched-chain amino acid aminotransferase: OH818_15705, OH818_15920, OH818_22700.
2. 3-Methyl-2-oxobutanoic acid => 2-Dehydropantoate. 5,10-Methylenetetrahydrofolate + 3-Methyl-2-oxobutanoic acid + H2O <=> Tetrahydrofolate + 2-Dehydropantoate (R01226, EC 2.1.2.11). Catalysed by 3-methyl-2-oxobutanoate hydroxymethyltransferase: panB (OH818_06775), panB (OH818_27610).
3. 2-Dehydropantoate => (R)-Pantoate. (R)-Pantoate + NADP+ <=> 2-Dehydropantoate + NADPH + H+ (R02472, EC 1.1.1.169). Catalysed by 2-dehydropantoate 2-reductase: OH818_27820.
4. New starting compound: L-Aspartate => beta-Alanine. Reaction R00489.
5. (R)-Pantoate + beta-Alanine => Pantothenate. ATP + (R)-Pantoate + beta-Alanine <=> AMP + Diphosphate + Pantothenate (R02473, EC 6.3.2.1). Catalysed by pantoate--beta-alanine ligase: panC (OH818_06780).

Reaction sequence 10 (genes listed for only part of it):
1. IMP => N6-(1,2-Dicarboxyethyl)-AMP. Reaction R01135.
2. N6-(1,2-Dicarboxyethyl)-AMP => AMP. N6-(1,2-Dicarboxyethyl)-AMP <=> Fumarate + AMP (R01083, EC 4.3.2.2). Catalysed by adenylosuccinate lyase: purB (OH818_26230).
3. AMP => ADP. ATP + AMP <=> 2 ADP (R00127, EC 2.7.4.3). Catalysed by adenylate kinase: OH818_20330.
4. ADP => ATP. ATP + NDP <=> ADP + Nucleoside triphosphate (R00331, EC 2.7.4.6). Catalysed by nucleoside-diphosphate kinase: ndk.

Further reactions:
- Cobalt-sirohydrochlorin => Cobalt-factor III. Cobalt-sirohydrochlorin + S-Adenosyl-L-methionine <=> Cobalt-factor III + S-Adenosyl-L-homocysteine (R05808, EC 2.1.1.151). Catalysed by precorrin-2/cobalt-factor-2 C20-methyltransferase: cobI (OH818_18795).
- Cobalt-precorrin 4 => Cobalt-precorrin 5A. Cobalt-precorrin 4 + S-Adenosyl-L-methionine <=> Cobalt-precorrin 5A + S-Adenosyl-L-homocysteine (R05810, EC 2.1.1.271). Catalysed by precorrin-4/cobalt-precorrin-4 C11-methyltransferase: cobM (OH818_18205).
- Cobalt-precorrin 5B => Cobalt-precorrin 6. Cobalt-precorrin 5B + S-Adenosyl-L-methionine <=> Cobalt-precorrin 6 + S-Adenosyl-L-homocysteine (R07773, EC 2.1.1.195). Catalysed by cobalt-precorrin-5B (C1)-methyltransferase: OH818_18215.
- Cobalt-precorrin 6 => Cobalt-dihydro-precorrin 6. Cobalt-precorrin 6 + NADH + H+ <=> Cobalt-dihydro-precorrin 6 + NAD+ (R05812, EC 1.3.1.106). Catalysed by precorrin-6A/cobalt-precorrin-6A reductase: OH818_18210.
- Cobalt-dihydro-precorrin 6 => Cobalt-precorrin 7. Cobalt-dihydro-precorrin 6 + S-Adenosyl-L-methionine <=> Cobalt-precorrin 7 + S-Adenosyl-L-homocysteine + CO2 (R07774, EC 2.1.1.196). Catalysed by precorrin-6B C5,15-methyltransferase / cobalt-precorrin-6B C5,C15-methyltransferase: cbiE (OH818_18790).
- Cobalt-precorrin 7 => Cobalt-precorrin 8. Cobalt-precorrin 7 + S-Adenosyl-L-methionine <=> Cobalt-precorrin 8 + S-Adenosyl-L-homocysteine (R07775, EC 2.1.1.289). Catalysed by precorrin-6B C5,15-methyltransferase / cobalt-precorrin-6B C5,C15-methyltransferase: cbiE.
- Cobalt-precorrin 8 <=> Cobyrinate (R05814, EC 5.4.99.60). Catalysed by precorrin-8X/cobalt-precorrin-8 methylmutase: OH818_18785.
- Precorrin 2 => Precorrin 3A. S-Adenosyl-L-methionine + Precorrin 2 <=> S-Adenosyl-L-homocysteine + Precorrin 3A + H+ (R03948, EC 2.1.1.130). Catalysed by precorrin-2/cobalt-factor-2 C20-methyltransferase: cobI.
- Precorrin 4 => Precorrin 5. S-Adenosyl-L-methionine + Precorrin 4 <=> S-Adenosyl-L-homocysteine + Precorrin 5 (R05181, EC 2.1.1.133). Catalysed by precorrin-4/cobalt-precorrin-4 C11-methyltransferase: cobM.
- Precorrin 6X => Precorrin 6Y. Precorrin 6Y + NADP+ <=> Precorrin 6X + NADPH + H+ (R05150, EC 1.3.1.54). Catalysed by precorrin-6A/cobalt-precorrin-6A reductase: OH818_18210.
- Precorrin 6Y => Precorrin 8X. 2 S-Adenosyl-L-methionine + Precorrin 6Y <=> 2 S-Adenosyl-L-homocysteine + Precorrin 8X + CO2 (R05149, EC 2.1.1.132). Catalysed by precorrin-6B C5,15-methyltransferase / cobalt-precorrin-6B C5,C15-methyltransferase: cbiE.
- Precorrin 8X <=> Hydrogenobyrinate (R05177, EC 5.4.99.61). Catalysed by precorrin-8X/cobalt-precorrin-8 methylmutase: OH818_18785.
- Hydrogenobyrinate a,c diamide => Cob(II)yrinate a,c diamide. Hydrogenobyrinate a,c diamide + Cobalt ion + ATP + H2O <=> Cob(II)yrinate a,c diamide + Orthophosphate + ADP + H+ (R05227, EC 6.6.1.2). Catalysed by cobaltochelatase CobS: cobS (OH818_20845).
- GTP => 2,5-Diamino-6-(5-phospho-D-ribosylamino)pyrimidin-4(3H)-one. GTP + 4 H2O <=> Formate + 2,5-Diamino-6-(5-phospho-D-ribosylamino)pyrimidin-4(3H)-one + 2 Orthophosphate (R00425, EC 3.5.4.25). Catalysed by 3,4-dihydroxy 2-butanone 4-phosphate synthase / GTP cyclohydrolase II: ribB (OH818_21190).
- 2,5-Diamino-6-(5-phospho-D-ribosylamino)pyrimidin-4(3H)-one => 5-Amino-6-(5'-phosphoribosylamino)uracil. 2,5-Diamino-6-(5-phospho-D-ribosylamino)pyrimidin-4(3H)-one + H2O <=> 5-Amino-6-(5'-phosphoribosylamino)uracil + Ammonia (R03459, EC 3.5.4.26). Catalysed by diaminohydroxyphosphoribosylaminopyrimidine deaminase / 5-amino-6-(5-phosphoribosylamino)uracil reductase: ribD (OH818_05260).
- 5-Amino-6-(5'-phosphoribosylamino)uracil => 5-Amino-6-(5'-phospho-D-ribitylamino)uracil. 5-Amino-6-(5'-phospho-D-ribitylamino)uracil + NADP+ <=> 5-Amino-6-(5'-phosphoribosylamino)uracil + NADPH + H+ (R03458, EC 1.1.1.193). Catalysed by diaminohydroxyphosphoribosylaminopyrimidine deaminase / 5-amino-6-(5-phosphoribosylamino)uracil reductase: ribD.
- D-Ribulose 5-phosphate => L-3,4-Dihydroxybutan-2-one 4-phosphate. D-Ribulose 5-phosphate <=> L-3,4-Dihydroxybutan-2-one 4-phosphate + Formate (R07281, EC 4.1.99.12). Catalysed by 3,4-dihydroxy 2-butanone 4-phosphate synthase / GTP cyclohydrolase II: ribB.
- Riboflavin => FMN. ATP + Riboflavin <=> ADP + FMN (R00549, EC 2.7.1.26). Catalysed by riboflavin kinase / FMN adenylyltransferase: OH818_09535.
- FMN => FAD. ATP + FMN <=> Diphosphate + FAD (R00161, EC 2.7.7.2). Catalysed by riboflavin kinase / FMN adenylyltransferase: OH818_09535.
- Aminoimidazole ribotide => 4-Amino-2-methyl-5-(phosphooxymethyl)pyrimidine. Aminoimidazole ribotide + S-Adenosyl-L-methionine <=> 4-Amino-2-methyl-5-(phosphooxymethyl)pyrimidine + 5'-Deoxyadenosine + L-Methionine + Formate + CO (R03472, EC 4.1.99.17). Catalysed by phosphomethylpyrimidine synthase: thiC (OH818_17575).
- Demethylmenaquinol => Menaquinol. Demethylmenaquinol + S-Adenosyl-L-methionine <=> Menaquinol + S-Adenosyl-L-homocysteine (R09736, EC 2.1.1.163). Catalysed by demethylmenaquinone methyltransferase / 2-methoxy-6-polyprenyl-1,4-benzoquinol methylase: ubiE (OH818_16210).
- 4-Hydroxybenzoate + all-trans-Polyprenyl diphosphate => 4-Hydroxy-3-polyprenylbenzoate. all-trans-Polyprenyl diphosphate + 4-Hydroxybenzoate <=> 4-Hydroxy-3-polyprenylbenzoate + Diphosphate (R05000, EC 2.5.1.39). Catalysed by 4-hydroxybenzoate polyprenyltransferase: ubiA (OH818_16340).
- 2-Polyprenyl-6-hydroxyphenol => 2-Polyprenyl-6-methoxyphenol. 2-Polyprenyl-6-hydroxyphenol + S-Adenosyl-L-methionine <=> 2-Polyprenyl-6-methoxyphenol + S-Adenosyl-L-homocysteine (R08769, EC 2.1.1.222). Catalysed by 2-polyprenyl-6-hydroxyphenyl methylase / 3-demethylubiquinone-9 3-methyltransferase: ubiG (OH818_11160).
- 2-Methoxy-6-all-trans-polyprenyl-1,4-benzoquinol => 5-Methoxy-2-methyl-3-(all-trans-polyprenyl)benzene-1,4-diol. S-Adenosyl-L-methionine + 2-Methoxy-6-all-trans-polyprenyl-1,4-benzoquinol <=> S-Adenosyl-L-homocysteine + 5-Methoxy-2-methyl-3-(all-trans-polyprenyl)benzene-1,4-diol (R09737, EC 2.1.1.201). Catalysed by demethylmenaquinone methyltransferase / 2-methoxy-6-polyprenyl-1,4-benzoquinol methylase: ubiE.
- 3-Demethylubiquinol => Ubiquinol. S-Adenosyl-L-methionine + 3-Demethylubiquinol <=> S-Adenosyl-L-homocysteine + Ubiquinol (R12657, EC 2.1.1.64). Catalysed by 2-polyprenyl-6-hydroxyphenyl methylase / 3-demethylubiquinone-9 3-methyltransferase: ubiG.
- Coproporphyrin III => Fe-coproporphyrin III. Fe-coproporphyrin III + 2 H+ <=> Coproporphyrin III + Fe2+ (R11329, EC 4.99.1.9). Catalysed by protoporphyrin/coproporphyrin ferrochelatase: hemH.
- Glycine => 5-Aminolevulinate. Succinyl-CoA + Glycine <=> 5-Aminolevulinate + CoA + CO2 (R00830, EC 2.3.1.37). Catalysed by 5-aminolevulinate synthase: hemA (OH818_14015).
- 6-(Hydroxymethyl)-7,8-dihydropterin => Dihydropteroate. 6-(Hydroxymethyl)-7,8-dihydropterin + 4-Aminobenzoate <=> Dihydropteroate + H2O (R03066, EC 2.5.1.15). Catalysed by dihydropteroate synthase: folP (OH818_25435).
- 6-Hydroxymethyl-7,8-dihydropterin diphosphate => Dihydropteroate. 6-Hydroxymethyl-7,8-dihydropterin diphosphate + 4-Aminobenzoate <=> Diphosphate + Dihydropteroate (R03067, EC 2.5.1.15). Catalysed by dihydropteroate synthase: folP.
- D-Glucose 1-phosphate => UDP-glucose. UTP + D-Glucose 1-phosphate <=> Diphosphate + UDP-glucose (R00289, EC 2.7.7.9). Catalysed by UTP--glucose-1-phosphate uridylyltransferase: galU (OH818_07185).
- UDP-glucose => UDP-glucuronate. UDP-glucose + H2O + 2 NAD+ <=> UDP-glucuronate + 2 NADH + 2 H+ (R00286, EC 1.1.1.22). Catalysed by UDPglucose 6-dehydrogenase: OH818_27755.
- L-Gulonate => L-Gulono-1,4-lactone. L-Gulono-1,4-lactone + H2O <=> L-Gulonate (R02933, EC 3.1.1.17). Catalysed by gluconolactonase: OH818_11225.
- 2-Oxo-3-hydroxy-4-phosphobutanoate <=> O-Phospho-4-hydroxy-L-threonine. O-Phospho-4-hydroxy-L-threonine + 2-Oxoglutarate <=> 2-Oxo-3-hydroxy-4-phosphobutanoate + L-Glutamate (R05085, EC 2.6.1.52). Catalysed by phosphoserine aminotransferase: OH818_08595.
- 3-Amino-2-oxopropyl phosphate => Pyridoxine phosphate. 3-Amino-2-oxopropyl phosphate + 1-Deoxy-D-xylulose 5-phosphate <=> Pyridoxine phosphate + Orthophosphate + 2 H2O (R05838, EC 2.6.99.2). Catalysed by pyridoxine 5-phosphate synthase: OH818_22885.
- Pyridoxine phosphate => Pyridoxal phosphate. Pyridoxine phosphate + Oxygen <=> Hydrogen peroxide + Pyridoxal phosphate (R00278, EC 1.4.3.5). Catalysed by pyridoxamine 5'-phosphate oxidase: pdxH (OH818_25625).
- L-Glutamine => Carbamoyl phosphate. 2 ATP + L-Glutamine + HCO3- + H2O <=> 2 ADP + Orthophosphate + L-Glutamate + Carbamoyl phosphate (R00575, EC 6.3.5.5). Catalysed by carbamoyl-phosphate synthase small subunit: carA (OH818_27275).
- N-Carbamoyl-L-aspartate => (S)-Dihydroorotate. (S)-Dihydroorotate + H2O <=> N-Carbamoyl-L-aspartate (R01993, EC 3.5.2.3). Catalysed by dihydroorotase: pyrC (OH818_04890), OH818_26405.
- (S)-Dihydroorotate => Orotate. (S)-Dihydroorotate + NAD+ <=> Orotate + H+ + NADH (R01869, EC 1.3.1.14). Catalysed by dihydroorotate dehydrogenase (NAD+) catalytic subunit: OH818_05915.
- Orotate + 5-Phospho-alpha-D-ribose 1-diphosphate => Orotidine 5'-phosphate. Orotidine 5'-phosphate + Diphosphate <=> Orotate + 5-Phospho-alpha-D-ribose 1-diphosphate (R01870, EC 2.4.2.10). Catalysed by orotate phosphoribosyltransferase: OH818_05925, OH818_25695.
- [5-(Aminomethyl)furan-3-yl]methyl phosphate => [5-(Aminomethyl)furan-3-yl]methyl diphosphate. [5-(Aminomethyl)furan-3-yl]methyl phosphate + ATP <=> [5-(Aminomethyl)furan-3-yl]methyl diphosphate + ADP (R11039, EC 2.7.4.31). Catalysed by 5-(aminomethyl)-3-furanmethanol phosphate kinase: OH818_03275.
- GTP => (8S)-3',8-Cyclo-7,8-dihydroguanosine 5'-triphosphate. GTP + S-Adenosyl-L-methionine + Reduced acceptor <=> (8S)-3',8-Cyclo-7,8-dihydroguanosine 5'-triphosphate + 5'-Deoxyadenosine + L-Methionine + Acceptor (R09394, EC 4.1.99.22). Catalysed by GTP 3',8-cyclase: moaA (OH818_10655).
- (8S)-3',8-Cyclo-7,8-dihydroguanosine 5'-triphosphate => Precursor Z. (8S)-3',8-Cyclo-7,8-dihydroguanosine 5'-triphosphate + H2O <=> Precursor Z + Diphosphate (R11372, EC 4.6.1.17). Catalysed by cyclic pyranopterin monophosphate synthase: moaC (OH818_08340).
- Molybdopterin => Adenylated molybdopterin. ATP + Molybdopterin <=> Diphosphate + Adenylated molybdopterin (R09726, EC 2.7.7.75). Catalysed by molybdopterin adenylyltransferase: moaB (OH818_09060).
- 3-Aminopropanal => beta-Alanine. 3-Aminopropanal + NAD+ + H2O <=> beta-Alanine + NADH + H+ (R00904, EC 1.2.1.3). Catalysed by aldehyde dehydrogenase (NAD+): OH818_06070, OH818_14595, OH818_24870.
- gamma-L-Glutamyl-L-cysteine => Glutathione. ATP + gamma-L-Glutamyl-L-cysteine + Glycine <=> ADP + Orthophosphate + Glutathione (R00497, EC 6.3.2.3). Catalysed by glutathione synthase: gshB (OH818_06725).
- Phylloquinone => Phylloquinol. Phylloquinone + NADH + H+ <=> Phylloquinol + NAD+ (R03816, EC 1.6.5.2). Catalysed by NAD(P)H dehydrogenase (quinone): wrbA (OH818_07855).
- Heme => Heme O. Heme + H2O + trans,trans-Farnesyl diphosphate <=> Heme O + Diphosphate (R07411, EC 2.5.1.141). Catalysed by heme o synthase: OH818_14175.
- Heme O => Heme A. Heme O + H2O + 2 Acceptor <=> Heme A + 2 Reduced acceptor (R07412, EC 1.17.99.9). Catalysed by heme a synthase: OH818_26290.
- Menaquinone => Menaquinol. Menaquinone + H+ + NADH <=> Menaquinol + NAD+ (R02964, EC 1.6.5.2). Catalysed by NAD(P)H dehydrogenase (quinone): wrbA.
- NAD+ => NADP+. ATP + NAD+ <=> ADP + NADP+ (R00104, EC 2.7.1.23). Catalysed by NAD+ kinase: OH818_26005.
- UDP-glucuronate <=> UDP-D-galacturonate (R01385, EC 5.1.3.6). Catalysed by UDP-glucuronate 4-epimerase: OH818_12970.
- Enzyme N6-(dihydrolipoyl)lysine <=> Enzyme N6-(lipoyl)lysine. Enzyme N6-(dihydrolipoyl)lysine + NAD+ <=> Enzyme N6-(lipoyl)lysine + NADH + H+ (R07618, EC 1.8.1.4). Catalysed by dihydrolipoyl dehydrogenase: lpdA (OH818_04330).
- L-Methionine => S-Adenosyl-L-methionine. Orthophosphate + Diphosphate + S-Adenosyl-L-methionine <=> ATP + L-Methionine + H2O (R00177, EC 2.5.1.6). Catalysed by S-adenosylmethionine synthetase: metK (OH818_13075).
- Nicotinamide => Nicotinate. Nicotinamide + H2O <=> Nicotinate + Ammonia (R01268, EC 3.5.1.19). Catalysed by nicotinamidase/pyrazinamidase: pncA (OH818_09390).
- Cob(I)alamin => Cobamide coenzyme. ATP + Cob(I)alamin <=> Triphosphate + Cobamide coenzyme (R01492, EC 2.5.1.17). Catalysed by cob(I)alamin adenosyltransferase: cobO.
- Reduced FMN => Dimethylbenzimidazole. Reduced FMN + Oxygen <=> Dimethylbenzimidazole + D-Erythrose 4-phosphate + H2O (R09083, EC 1.13.11.79). Catalysed by 5,6-dimethylbenzimidazole synthase: bluB (OH818_10430).

Other genes on the map:
- folK (OH818_25440): 2-amino-4-hydroxy-6-hydroxymethyldihydropteridine diphosphokinase [K00950; EC 2.7.6.3]

Name of this pathway: Biosynthesis of cofactors - Jiella pelagia
KEGG pathway jie01240
Class: Pathway map

Modules complete in this genome:
- Pyrimidine ribonucleotide biosynthesis, UMP => UDP/UTP,CDP/CTP (M00052)
- C1-unit interconversion, prokaryotes (M00140)
- Coenzyme A biosynthesis, pantothenate => CoA (M00120)
- Lipoic acid biosynthesis, plants and bacteria, octanoyl-ACP => dihydrolipoyl-E2/H (M00881)
